A KEGG organism pathway
Organism: Flavobacterium sp. CLA17 (Prokaryotes > Bacteria > Bacteroidota > Flavobacterium)
Projected from a reference pathway through KEGG orthologs, so not all of it need apply to this organism.
Only part of this genome's gene assignments is listed here.

Reactions
* 3-Oxohexanoyl-CoA <=> Butanoyl-CoA + Acetyl-CoA. Acetyl-CoA + Butanoyl-CoA <=> CoA + 3-Oxohexanoyl-CoA (R01177, EC 2.3.1.9). Catalysed by acetyl-CoA C-acetyltransferase: HAV12_007675.
* Acetoacetyl-CoA <=> Acetyl-CoA. 2 Acetyl-CoA <=> CoA + Acetoacetyl-CoA (R00238, EC 2.3.1.9). Catalysed by acetyl-CoA C-acetyltransferase: HAV12_007675.
* Aldehyde <=> Fatty acid. Aldehyde + NAD+ + H2O <=> Fatty acid + NADH + H+ (R00631, EC 1.2.1.3). Catalysed by aldehyde dehydrogenase (NAD+): HAV12_007305, HAV12_012925.

Name of this pathway: Fatty acid degradation - Flavobacterium sp. CLA17
KEGG pathway flav00071
Class: Metabolism > Lipid metabolism
